One subsystem of KBase model GCF_001442785.1, a genome-scale metabolic model of Lysobacter capsici: 13 reactions and 13 genes.
The model file names no subsystems; reactions are grouped by the subsystem or pathway that their identifiers have in BiGG, VMH, KEGG or MetaCyc, so a group may be only a fragment of its pathway.

1. N-Acetyl-D-glucosamine-6-phosphate amidohydrolase, EC 3.5.1.25
   H2O + N-Acetyl-D-glucosamine 6-phosphate ⇌ Acetate + D-Glucosamine phosphate  (cytosol)
   Genes: LC55x_RS06885 and LC55x_RS00640

2. D-glucosamine-6-phosphate aminohydrolase (ketol isomerizing), EC 3.5.99.6
   H2O + D-Glucosamine phosphate → NH3 + D-fructose-6-phosphate  (cytosol)
   Genes: LC55x_RS00645

3. D-Glucosamine 1-phosphate 1,6-phosphomutase, EC 5.4.2.10
   D-Glucosamine1-phosphate ⇌ D-Glucosamine phosphate  (cytosol)
   Genes: LC55x_RS13580

4. N-Acetyl-D-glucosamine 6-phosphate 2-epimerase, EC 5.1.3.9
   N-Acetyl-D-glucosamine 6-phosphate ⇌ N-Acetylmannosamine 6-phosphate  (cytosol)
   Genes: LC55x_RS22230

5. UDP-N-acetylmuramate:NADP+ oxidoreductase, EC 1.1.1.158, 1.3.1.98
   NADP + UDP-MurNAc ⇌ NADPH + H+ + UDP-N-acetylglucosamine enolpyruvate  (cytosol)
   Genes: LC55x_RS15100

6. Phosphoenolpyruvate:UDP-N-acetyl-D-glucosamine 1-carboxyvinyl-transferase, EC 2.5.1.7
   UDP-N-acetylglucosamine + Phosphoenolpyruvate ⇌ Phosphate + UDP-N-acetylglucosamine enolpyruvate  (cytosol)
   Genes: LC55x_RS05915

7. chitobiose N-acetylglucosaminohydrolase, EC 3.2.1.52
   H2O + Chitobiose → 2 N-Acetyl-D-glucosamine  (cytosol)
   Genes: LC55x_RS11195 and LC55x_RS00785

8. Acetyl-CoA:D-glucosamine-1-phosphate N-acetyltransferase, EC 2.3.1.157
   Acetyl-CoA + D-Glucosamine1-phosphate → CoA + H+ + N-Acetyl-D-glucosamine1-phosphate  (cytosol)
   Genes: LC55x_RS03495

9. UTP:N-acetyl-alpha-D-glucosamine-1-phosphate uridylyltransferase, EC 2.7.7.23
   UTP + N-Acetyl-D-glucosamine1-phosphate ⇌ PPi + UDP-N-acetylglucosamine  (cytosol)
   Genes: LC55x_RS03495

10. UDP-N-acetyl-D-glucosamine 2-epimerase, EC 3.2.1.183, 5.1.3.14
   H2O + UDP-N-acetylglucosamine → UDP + N-Acetyl-D-mannosamine  (cytosol)
   Genes: LC55x_RS11935

11. UDP-N-acetyl-D-glucosamine 4-epimerase, EC 5.1.3.2, 5.1.3.7
   UDP-N-acetylglucosamine ⇌ UDP-N-acetyl-D-galactosamine  (cytosol)
   Genes: LC55x_RS09965

12. UDP-N-acetyl-D-glucosamine 2-epimerase, EC 5.1.3.14
   UDP-N-acetylglucosamine ⇌ UDP-N-acetyl-D-mannosamine  (cytosol)
   Genes: LC55x_RS11935

13. UDP-N-acetyl-D-mannosamine:NAD+ 1-oxidoreductase, EC 1.1.1.-, 1.1.1.336
   H2O + 2 NAD + UDP-N-acetyl-D-mannosamine ⇌ 2 NADH + 3 H+ + UDP-N-acetyl-D-mannosaminouronate  (cytosol)
   Genes: LC55x_RS11930

Subsystem: Amino sugar and nucleotide sugar metabolism